Pathway: Teichoic acid biosynthesis - Klebsiella pneumoniae subsp. pneumoniae HS11286
KEGG pathway kpm00552
Organism: Klebsiella pneumoniae subsp. pneumoniae HS11286 (Prokaryotes > Bacteria > Enterobacteria > Klebsiella)
Derived from the reference map by orthology, which does not show that the pathway is active here.
Class: Metabolism > Glycan biosynthesis and metabolism

Reactions:
di-trans,poly-cis-Undecaprenyl diphosphate => di-trans,poly-cis-Undecaprenyl phosphate. di-trans,poly-cis-Undecaprenyl diphosphate + H2O <=> di-trans,poly-cis-Undecaprenyl phosphate + Orthophosphate (R05627, EC 3.6.1.27). Catalysed by undecaprenyl-diphosphatase: KPHS_45900; undecaprenyl-diphosphatase: KPHS_17080.
UDP-N-acetyl-D-glucosamine + di-trans,poly-cis-Undecaprenyl phosphate => N-Acetyl-alpha-D-glucosaminyl-diphospho-ditrans,octacis-undecaprenol. UDP-N-acetyl-D-glucosamine + di-trans,poly-cis-Undecaprenyl phosphate <=> N-Acetyl-alpha-D-glucosaminyl-diphospho-ditrans,octacis-undecaprenol + UMP (R12859, EC 2.7.8.33). Catalysed by UDP-GlcNAc:undecaprenyl-phosphate/decaprenyl-phosphate GlcNAc-1-phosphate transferase: KPHS_01310.
